One subsystem of genome4 (anttonalberdi/metadeep), a genome-scale metabolic model of an organism or community that the file does not name: 17 reactions and 12 genes.
The model file names no subsystems; reactions are grouped by the subsystem or pathway that their identifiers have in BiGG, VMH, KEGG or MetaCyc, so a group may be only a fragment of its pathway.

- an [HPr protein]-Nπ-phospho-L-histidine [cytosol] + β-D-fructofuranose [extracellular] => β-D-fructofuranose 1-phosphate [cytosol] + an [HPr]-L-histidine [cytosol]. RXN-15154, encoded by NODE_234_length_62375_cov_17.325947_24.
- an [HPr protein]-Nπ-phospho-L-histidine [cytosol] + keto-D-fructose [extracellular] => keto-D-fructose 1-phosphate [cytosol] + an [HPr]-L-histidine [cytosol]. RXN-15150, encoded by NODE_234_length_62375_cov_17.325947_24.
- an [HPr protein]-Nπ-phospho-L-histidine [cytosol] + β-D-fructopyranose [extracellular] => β-D-fructopyranose 1-phosphate [cytosol] + an [HPr]-L-histidine [cytosol]. RXN-15157, encoded by NODE_234_length_62375_cov_17.325947_24.
- an [HPr protein]-Nπ-phospho-L-histidine [cytosol] + D-fructofuranose [extracellular] => D-fructofuranose 1-phosphate [cytosol] + an [HPr]-L-histidine [cytosol]. RXN-15151, encoded by NODE_234_length_62375_cov_17.325947_24.
- an [HPr protein]-Nπ-phospho-L-histidine [cytosol] + D-fructopyranose [extracellular] => D-fructopyranose 1-phosphate [cytosol] + an [HPr]-L-histidine [cytosol]. RXN-15155, encoded by NODE_234_length_62375_cov_17.325947_24.
- an [HPr protein]-Nπ-phospho-L-histidine [cytosol] + α-D-fructofuranose [extracellular] => α-D-fructofuranose 1-phosphate [cytosol] + an [HPr]-L-histidine [cytosol]. RXN-15152, encoded by NODE_234_length_62375_cov_17.325947_24.
- an [HPr protein]-Nπ-phospho-L-histidine [cytosol] + D-fructose [extracellular] => D-fructose 1-phosphate [cytosol] + an [HPr]-L-histidine [cytosol]. RXN-15084, encoded by NODE_234_length_62375_cov_17.325947_24.
- Ca2+ [cytosol] + ATP [cytosol] + H2O [cytosol] => Ca2+ [extracellular] + ADP [cytosol] + phosphate [cytosol] + H+ [cytosol]. plastid envelope ATPase, encoded by (NODE_93_length_104323_cov_17.509984_53) or (NODE_50_length_135378_cov_16.205737_54) or (NODE_14_length_219794_cov_16.904578_54).
- ATP [cytosol] + an sn-glycerol 3-phosphate [extracellular] + H2O [cytosol] => ADP [cytosol] + an sn-glycerol 3-phosphate [cytosol] + phosphate [cytosol] + H+ [cytosol]. transport of a glycerophosphodiester, encoded by NODE_1733_length_14936_cov_14.276729_8.
- ATP [cytosol] + sn-glycerol 3-phosphate [extracellular] + H2O [cytosol] => ADP [cytosol] + phosphate [cytosol] + sn-glycerol 3-phosphate [cytosol] + H+ [cytosol]. transport of glycerol-3-phosphate, encoded by NODE_1733_length_14936_cov_14.276729_8.
- Cu+ [cytosol] + ATP [cytosol] + H2O [cytosol] => Cu+ [extracellular] + ADP [cytosol] + phosphate [cytosol] + H+ [cytosol]. Cu+ exporting P-type ATPase, encoded by NODE_86_length_108149_cov_17.995384_93.
- ATP [cytosol] + H2O [cytosol] + Na+ [cytosol] => ADP [cytosol] + phosphate [cytosol] + Na+ [extracellular] + H+ [cytosol]. Na+ ABC efflux transporter, encoded by NODE_165_length_76063_cov_17.243185_15.
- Zn2+ [cytosol] + ATP [cytosol] + H2O [cytosol] => Zn2+ [extracellular] + ADP [cytosol] + phosphate [cytosol] + H+ [cytosol]. Zn2+-exporting ATPase, encoded by NODE_86_length_108149_cov_17.995384_40.
- Cd2+ [cytosol] + ATP [cytosol] + H2O [cytosol] => Cd2+ [extracellular] + ADP [cytosol] + phosphate [cytosol] + H+ [cytosol]. Cd2+-exporting ATPase, encoded by NODE_86_length_108149_cov_17.995384_40.
- ATP [cytosol] + Mg2+ [extracellular] + H2O [cytosol] => ADP [cytosol] + Mg2+ [cytosol] + phosphate [cytosol] + H+ [cytosol]. Magnesium (Mg+2) ABC transporter (ubtake, periplasm), encoded by NODE_406_length_42898_cov_17.258082_4.
- menaquinone-9 [cytosol] + 5 H+ [cytosol] + NADH [cytosol] => 4 H+ [extracellular] + menaquinol-9 [cytosol] + NAD+ [cytosol]. RXN-21415, encoded by (NODE_1352_length_18117_cov_16.319511_9) or (NODE_1352_length_18117_cov_16.319511_10) or (NODE_1352_length_18117_cov_16.319511_12).
- 4 H+ [cytosol] => 4 H+ [extracellular]. vectoral H+ export, no gene assigned.

Genes: NODE_234_length_62375_cov_17.325947_24, NODE_93_length_104323_cov_17.509984_53, NODE_50_length_135378_cov_16.205737_54, NODE_14_length_219794_cov_16.904578_54, NODE_1733_length_14936_cov_14.276729_8, NODE_86_length_108149_cov_17.995384_93, NODE_165_length_76063_cov_17.243185_15, NODE_86_length_108149_cov_17.995384_40, NODE_406_length_42898_cov_17.258082_4, NODE_1352_length_18117_cov_16.319511_9, NODE_1352_length_18117_cov_16.319511_10, NODE_1352_length_18117_cov_16.319511_12

Subsystem: Transport